One subsystem of Photobacterium profundum SS9 (ModelSEED/ProjectNotebooks), a genome-scale metabolic model of Photobacterium profundum SS9: 12 reactions and 10 genes.
The model file names no subsystems; reactions are grouped by the subsystem or pathway that their identifiers have in BiGG, VMH, KEGG or MetaCyc, so a group may be only a fragment of its pathway.

1. ATP:pyridoxal 5'-phosphotransferase, EC 2.7.1.35
   PM + ATP <-> ADP + Pyridoxamine phosphate  (cytosol)
   Genes: peg_4807

2. Pyridoxamine-5'-phosphate:oxygen oxidoreductase (deaminating), EC 1.4.3.5
   H2O + O2 + Pyridoxamine phosphate -> NH3 + H2O2 + Pyridoxal phosphate  (cytosol)
   Genes: peg_2149

3. ATP:pyridoxal 5'-phosphotransferase, EC 2.7.1.35
   ATP + Pyridoxal <-> ADP + Pyridoxal phosphate  (cytosol)
   Genes: peg_4807

4. O-Phospho-4-hydroxy-L-threonine phospho-lyase (adding water), EC 4.2.3.1
   H2O + 4-(Phosphonooxy)-threonine -> Phosphate + 4-Hydroxy-L-threonine + H+  (cytosol)
   Genes: peg_2780

5. O-Phospho-4-hydroxy-L-threonine:2-oxoglutarate aminotransferase, EC 2.6.1.52
   2-Oxoglutarate + 4-(Phosphonooxy)-threonine <-> L-Glutamate + 2-Oxo-3-hydroxy-4-phosphobutanoate  (cytosol)
   Genes: peg_4727

6. 4-phospho-D-erythronate:NAD+ 2-oxidoreductase, EC 1.1.1.290
   NAD + 4-Phosphoerythronate <-> NADH + 2-Oxo-3-hydroxy-4-phosphobutanoate + H+  (cytosol)
   Genes: peg_4927

7. NAD-dependent threonine 4-phosphate dehydrogenase, EC 1.1.1.262
   NAD + 4-(Phosphonooxy)-threonine <-> NADH + 2-Amino-3-oxo-4-phosphonooxybutyrate + H+  (cytosol)
   Genes: peg_2629

8. rxn05116
   2-Amino-3-oxo-4-phosphonooxybutyrate + H+ -> 3-Amino-2-oxopropyl phosphate + CO2  (cytosol)
   Genes: none (spontaneous)

9. pyridoxine 5'-phosphate synthase, EC 2.6.99.2
   1-deoxy-D-xylulose5-phosphate + 3-Amino-2-oxopropyl phosphate -> Phosphate + 2 H2O + 2 H+ + Pyridoxine phosphate  (cytosol)
   Genes: peg_5312

10. Pyridoxine 5-phosphate:oxygen oxidoreductase (deaminating), EC 1.4.3.5
   O2 + Pyridoxine phosphate -> H2O2 + Pyridoxal phosphate  (cytosol)
   Genes: peg_2149

11. ATP:pyridoxal 5'-phosphotransferase, EC 2.7.1.-, 2.7.1.35
   ATP + Pyridoxol <-> ADP + Pyridoxine phosphate  (cytosol)
   Genes: peg_4807

12. D-erythrose 4-phosphate:NAD+ oxidoreductase, EC 1.2.1.72
   NAD + H2O + D-Erythrose4-phosphate <-> NADH + 4-Phosphoerythronate + 2 H+  (cytosol)
   Genes: peg_4875 or peg_5356 or peg_4472

Subsystem: Vitamin B6 metabolism